reference_database_1000 (csiro/PLUM): Transport, Outer Membrane
Organism: Pseudomonas aeruginosa PAO1
4 reactions.
The model file names no subsystems; reactions are grouped by the subsystem or pathway that their identifiers have in BiGG, VMH, KEGG or MetaCyc, so a group may be only a fragment of its pathway.

1. Tetracycline transport via TolC system (TTRCYCtpp)
   Tetracycline [compartment p] + H+ [compartment p] => Tetracycline [extracellular space] + H+ [cytosol]

2. 8 Phenyloctanoic acid transport via diffusion  extracellular to periplasm (PHEOCTAtexi)
   8 Phenyloctanoic acid [extracellular space] => 8 Phenyloctanoic acid [compartment p]

3. 1 4 Diguanidinobutane transport via diffusion  extracellular to periplasm (DGUDBUTNtex)
   1 4 Diguanidinobutane [extracellular space] => 1 4 Diguanidinobutane [compartment p]

4. Guanidinoacetate transport via diffusion  extracellular to periplasm (GUDACtex)
   Guanidinoacetate [extracellular space] => Guanidinoacetate [compartment p]